Purine metabolism - Helicobacter pylori 2018
KEGG pathway hpw00230
Organism: Helicobacter pylori 2018 (Prokaryotes > Bacteria > Campylobacterota > Helicobacter)
The steps and any description are KEGG's general ones. This genome's genes are matched to them by orthology.
Class: Metabolism > Nucleotide metabolism

Guanine ribonucleotide biosynthesis, IMP => GDP,GTP (module M00050, complete in this genome)
(1) IMP => Xanthosine 5'-phosphate. IMP + NAD+ + H2O <=> Xanthosine 5'-phosphate + NADH + H+ (R01130, EC 1.1.1.205). Catalysed by IMP dehydrogenase: guaB (hp2018_0813).
(2) Xanthosine 5'-phosphate => GMP. ATP + Xanthosine 5'-phosphate + Ammonia <=> AMP + Diphosphate + GMP (R01230, EC 6.3.5.2). Catalysed by GMP synthase (glutamine-hydrolysing): guaA (hp2018_1000). Alternatively: ATP + Xanthosine 5'-phosphate + L-Glutamine + H2O <=> AMP + Diphosphate + GMP + L-Glutamate (R01231, EC 6.3.5.2). Catalysed by GMP synthase (glutamine-hydrolysing): guaA.
(3) GMP <=> GDP. ATP + GMP <=> ADP + GDP (R00332, EC 2.7.4.8). Catalysed by guanylate kinase: gmk (hp2018_0331).
(4) GDP <=> GTP. ATP + GDP <=> ADP + GTP (R00330, EC 2.7.4.6). Catalysed by nucleoside-diphosphate kinase: ndk (hp2018_0205).

Adenine ribonucleotide biosynthesis, IMP => ADP,ATP (module M00049, complete in this genome)
(1) IMP => N6-(1,2-Dicarboxyethyl)-AMP. GTP + IMP + L-Aspartate <=> GDP + Orthophosphate + N6-(1,2-Dicarboxyethyl)-AMP (R01135, EC 6.3.4.4). Catalysed by adenylosuccinate synthase: purA (hp2018_0264).
(2) N6-(1,2-Dicarboxyethyl)-AMP => AMP. N6-(1,2-Dicarboxyethyl)-AMP <=> Fumarate + AMP (R01083, EC 4.3.2.2). Catalysed by adenylosuccinate lyase: purB (hp2018_1068).
(3) AMP <=> ADP. ATP + AMP <=> 2 ADP (R00127, EC 2.7.4.3). Catalysed by adenylate kinase: adk (hp2018_0606).
(4) ADP <=> ATP. ATP + NDP <=> ADP + Nucleoside triphosphate (R00331, EC 2.7.4.6). Catalysed by nucleoside-diphosphate kinase: ndk.

Deoxyribonucleotide biosynthesis, ADP/GDP/CDP/UDP => dATP/dGTP/dCTP/dUTP (module M00053, complete in this genome)
(1) ADP => dADP. dADP + Thioredoxin disulfide + H2O <=> Thioredoxin + ADP (R02017, EC 1.17.4.1). Catalysed by ribonucleoside-diphosphate reductase alpha chain: hp2018_0667; ribonucleoside-diphosphate reductase beta chain: nrdA (hp2018_1046).
(2) dADP <=> dATP. ATP + dADP <=> ADP + dATP (R01137, EC 2.7.4.6). Catalysed by nucleoside-diphosphate kinase: ndk.
(3) New starting compound: GDP => dGDP. dGDP + Thioredoxin disulfide + H2O <=> GDP + Thioredoxin (R02019, EC 1.17.4.1). Catalysed by ribonucleoside-diphosphate reductase alpha chain: hp2018_0667; ribonucleoside-diphosphate reductase beta chain: nrdA.
(4) dGDP <=> dGTP. ATP + dGDP <=> ADP + dGTP (R01857, EC 2.7.4.6). Catalysed by nucleoside-diphosphate kinase: ndk.
(5) New starting compound: CDP => dCDP. dCDP + Thioredoxin disulfide + H2O <=> Thioredoxin + CDP (R02024, EC 1.17.4.1). Catalysed by ribonucleoside-diphosphate reductase alpha chain: hp2018_0667; ribonucleoside-diphosphate reductase beta chain: nrdA.
(6) dCDP => dCTP. ATP + dCDP <=> ADP + dCTP (R02326, EC 2.7.4.6). Catalysed by nucleoside-diphosphate kinase: ndk.
(7) New starting compound: UDP => dUDP. dUDP + Thioredoxin disulfide + H2O <=> Thioredoxin + UDP (R02018, EC 1.17.4.1). Catalysed by ribonucleoside-diphosphate reductase alpha chain: hp2018_0667; ribonucleoside-diphosphate reductase beta chain: nrdA.
(8) dUDP => dUTP. ATP + dUDP <=> ADP + dUTP (R02331, EC 2.7.4.6). Catalysed by nucleoside-diphosphate kinase: ndk.

Guanine ribonucleotide degradation, GMP => Urate (module M00959, partly present)
(1) GMP => Guanosine. GMP + H2O <=> Guanosine + Orthophosphate (R01227, EC 3.1.3.5). Catalysed by 5'/3'-nucleotidase: surE (hp2018_0915).
(2) Guanosine <=> Guanine. Guanosine + Orthophosphate <=> Guanine + alpha-D-Ribose 1-phosphate (R02147, EC 2.4.2.1). Catalysed by purine-nucleoside phosphorylase: deoD (hp2018_1138).
(3) Guanine => Xanthine. Reaction R01676. No gene is listed for this step.
(4) Xanthine => Urate. Reaction R02103 or R02107. No gene is listed for this step.

Further reactions
5-Phosphoribosylamine => 5'-Phosphoribosylglycinamide. ATP + 5-Phosphoribosylamine + Glycine <=> ADP + Orthophosphate + 5'-Phosphoribosylglycinamide (R04144, EC 6.3.4.13). Catalysed by phosphoribosylamine---glycine ligase: hp2018_1178.
1-(5'-Phosphoribosyl)-5-amino-4-(N-succinocarboxamide)-imidazole <=> 1-(5'-Phosphoribosyl)-5-amino-4-imidazolecarboxamide. 1-(5'-Phosphoribosyl)-5-amino-4-(N-succinocarboxamide)-imidazole <=> Fumarate + 1-(5'-Phosphoribosyl)-5-amino-4-imidazolecarboxamide (R04559, EC 4.3.2.2). Catalysed by adenylosuccinate lyase: purB.
IMP => Inosine. IMP + H2O <=> Inosine + Orthophosphate (R01126, EC 3.1.3.5). Catalysed by 5'/3'-nucleotidase: surE.
AMP => Adenosine. AMP + H2O <=> Adenosine + Orthophosphate (R00183, EC 3.1.3.5). Catalysed by 5'/3'-nucleotidase: surE.
Inosine <=> Hypoxanthine. Inosine + Orthophosphate <=> Hypoxanthine + alpha-D-Ribose 1-phosphate (R01863, EC 2.4.2.1). Catalysed by purine-nucleoside phosphorylase: deoD.
D-Ribose 5-phosphate => 5-Phospho-alpha-D-ribose 1-diphosphate. ATP + D-Ribose 5-phosphate <=> AMP + 5-Phospho-alpha-D-ribose 1-diphosphate (R01049, EC 2.7.6.1). Catalysed by ribose-phosphate pyrophosphokinase: prsA (hp2018_0725).
1-(5'-Phosphoribosyl)-5-amino-4-imidazolecarboxamide <=> 5-Amino-4-imidazolecarboxyamide. 1-(5'-Phosphoribosyl)-5-amino-4-imidazolecarboxamide + Diphosphate <=> 5-Amino-4-imidazolecarboxyamide + 5-Phospho-alpha-D-ribose 1-diphosphate (R04378, EC 2.4.2.7). Catalysed by adenine phosphoribosyltransferase: apt (hp2018_0561).
Adenine <=> Deoxyadenosine. Deoxyadenosine + Orthophosphate <=> Adenine + 2-Deoxy-D-ribose 1-phosphate (R02557, EC 2.4.2.1). Catalysed by purine-nucleoside phosphorylase: deoD.
dAMP <=> dADP. ATP + dAMP <=> ADP + dADP (R01547, EC 2.7.4.3). Catalysed by adenylate kinase: adk.
dAMP <=> Deoxyadenosine. dAMP + H2O <=> Deoxyadenosine + Orthophosphate (R02088, EC 3.1.3.5). Catalysed by 5'/3'-nucleotidase: surE.
Deoxyinosine <=> Hypoxanthine. Deoxyinosine + Orthophosphate <=> Hypoxanthine + 2-Deoxy-D-ribose 1-phosphate (R02748, EC 2.4.2.1). Catalysed by purine-nucleoside phosphorylase: deoD.
AMP <=> Adenine. AMP + Diphosphate <=> Adenine + 5-Phospho-alpha-D-ribose 1-diphosphate (R00190, EC 2.4.2.7). Catalysed by adenine phosphoribosyltransferase: apt.
Adenosine <=> Adenine. Adenosine + Orthophosphate <=> Adenine + alpha-D-Ribose 1-phosphate (R01561, EC 2.4.2.1). Catalysed by purine-nucleoside phosphorylase: deoD.
Xanthine => Xanthosine 5'-phosphate. Xanthosine 5'-phosphate + Diphosphate <=> Xanthine + 5-Phospho-alpha-D-ribose 1-diphosphate (R02142, EC 2.4.2.22). Catalysed by xanthine phosphoribosyltransferase: gpt (hp2018_0718).
Xanthosine 5'-phosphate => Xanthosine. Xanthosine 5'-phosphate + H2O <=> Xanthosine + Orthophosphate (R02719, EC 3.1.3.5). Catalysed by 5'/3'-nucleotidase: surE.
Xanthosine <=> Xanthine. Xanthosine + Orthophosphate <=> Xanthine + alpha-D-Ribose 1-phosphate (R02297, EC 2.4.2.1). Catalysed by purine-nucleoside phosphorylase: deoD.
Urea => HCO3- + Ammonia. Urea + 2 H2O <=> HCO3- + 2 Ammonia (R13420, EC 3.5.1.5). Catalysed by urease subunit alpha: ureA (hp2018_0078); urease subunit gamma/beta: ureB (hp2018_0079).
ADP => P1,P4-Bis(5'-adenosyl)tetraphosphate. ADP + ATP <=> Orthophosphate + P1,P4-Bis(5'-adenosyl)tetraphosphate (R00126, EC 2.7.7.53). Catalysed by ATP adenylyltransferase: hp2018_0724.
GMP => IMP. IMP + Ammonia + NADP+ <=> GMP + NADPH + H+ (R01134, EC 1.7.1.7). Catalysed by GMP reductase: guaC (hp2018_0837).
Guanine => GMP. GMP + Diphosphate <=> Guanine + 5-Phospho-alpha-D-ribose 1-diphosphate (R01229, EC 2.4.2.22). Catalysed by xanthine phosphoribosyltransferase: gpt.
dGMP <=> Deoxyguanosine. dGMP + H2O <=> Deoxyguanosine + Orthophosphate (R01968, EC 3.1.3.5). Catalysed by 5'/3'-nucleotidase: surE.
dGMP <=> dGDP. ATP + dGMP <=> ADP + dGDP (R02090, EC 2.7.4.8). Catalysed by guanylate kinase: gmk.
N6-Succino-2-amino-2'-deoxyadenylate => dZMP. N6-Succino-2-amino-2'-deoxyadenylate <=> dZMP + Fumarate (R12851, EC 4.3.2.2). Catalysed by adenylosuccinate lyase: purB.
dZMP => dZDP. dZMP + ATP <=> dZDP + ADP (R12852, EC 2.7.4.8). Catalysed by guanylate kinase: gmk.
dZDP => dZTP. dZDP + ATP <=> dZTP + ADP (R12853, EC 2.7.4.6). Catalysed by nucleoside-diphosphate kinase: ndk.
Deoxyguanosine <=> Guanine. Deoxyguanosine + Orthophosphate <=> Guanine + 2-Deoxy-D-ribose 1-phosphate (R01969, EC 2.4.2.1). Catalysed by purine-nucleoside phosphorylase: deoD.
GTP => Guanosine 3'-diphosphate 5'-triphosphate. ATP + GTP <=> AMP + Guanosine 3'-diphosphate 5'-triphosphate (R00429, EC 2.7.6.5). Catalysed by GTP diphosphokinase / guanosine-3',5'-bis(diphosphate) 3'-diphosphatase: spoT (hp2018_0759).
Guanosine 3'-diphosphate 5'-triphosphate <=> Guanosine 3',5'-bis(diphosphate). Guanosine 3'-diphosphate 5'-triphosphate + H2O <=> Guanosine 3',5'-bis(diphosphate) + Orthophosphate (R03409, EC 3.6.1.11, 3.6.1.40). Catalysed by exopolyphosphatase / guanosine-5'-triphosphate,3'-diphosphate pyrophosphatase: hp2018_0288.
Guanosine 3',5'-bis(diphosphate) <=> GDP. Guanosine 3',5'-bis(diphosphate) + H2O <=> GDP + Diphosphate (R00336, EC 3.1.7.2). Catalysed by GTP diphosphokinase / guanosine-3',5'-bis(diphosphate) 3'-diphosphatase: spoT.
IDP <=> ITP. ATP + IDP <=> ADP + ITP (R00722, EC 2.7.4.6). Catalysed by nucleoside-diphosphate kinase: ndk.
alpha-D-Ribose 1-phosphate <=> D-Ribose 5-phosphate (R01057, EC 5.4.2.2, 5.4.2.7). Catalysed by phosphopentomutase: hp2018_1139; phosphomannomutase / phosphoglucomutase: hp2018_1238.
dIDP <=> dITP. ATP + dIDP <=> ADP + dITP (R03530, EC 2.7.4.6). Catalysed by nucleoside-diphosphate kinase: ndk.
2',3'-Cyclic AMP => 3'-AMP. 2',3'-Cyclic AMP + H2O <=> 3'-AMP (R03537, EC 3.1.4.16). Catalysed by 2',3'-cyclic-nucleotide 2'-phosphodiesterase / 3'-nucleotidase: cpdB (hp2018_0113).
3'-AMP => Adenosine. 3'-AMP + H2O <=> Adenosine + Orthophosphate (R01562, EC 3.1.3.6). Catalysed by 2',3'-cyclic-nucleotide 2'-phosphodiesterase / 3'-nucleotidase: cpdB; 5'/3'-nucleotidase: surE.
2',3'-Cyclic GMP => Guanosine 3'-phosphate. 2',3'-Cyclic GMP + H2O <=> Guanosine 3'-phosphate (R05135, EC 3.1.4.16). Catalysed by 2',3'-cyclic-nucleotide 2'-phosphodiesterase / 3'-nucleotidase: cpdB.
Guanosine 3'-phosphate => Guanosine. Guanosine 3'-phosphate + H2O <=> Guanosine + Orthophosphate (R02148, EC 3.1.3.6). Catalysed by 2',3'-cyclic-nucleotide 2'-phosphodiesterase / 3'-nucleotidase: cpdB; 5'/3'-nucleotidase: surE.
Adenylyl sulfate => P1,P4-Bis(5'-adenosyl)tetraphosphate. Adenylyl sulfate + ATP <=> Sulfate + P1,P4-Bis(5'-adenosyl)tetraphosphate (R01618, EC 2.7.7.53). Catalysed by ATP adenylyltransferase: hp2018_0724.

Modules complete in this genome
Adenine ribonucleotide biosynthesis, IMP => ADP,ATP (M00049)
Guanine ribonucleotide biosynthesis, IMP => GDP,GTP (M00050)
Deoxyribonucleotide biosynthesis, ADP/GDP/CDP/UDP => dATP/dGTP/dCTP/dUTP (M00053)
PRPP biosynthesis, ribose-5P => PRPP (M00005)
